One subsystem of Cylindrospermopsis_raciborskii_CS-505_net_KBase_model (jackmeersman/ComputationalBiologyResearch), a genome-scale metabolic model of Cylindrospermopsis raciborskii: 3 reactions and 1 gene.
The model file names no subsystems; reactions are grouped by the subsystem or pathway that their identifiers have in BiGG, VMH, KEGG or MetaCyc, so a group may be only a fragment of its pathway.

- NAD + 4-Hydroxy-5-phenyltetrahydro-1,3-oxazin-2-one ⇌ NADH + H+ + 5-Phenyl-1,3-oxazinane-2,4-dione in the cytosol_0. 4-hydroxy-5-phenyltetrahydro-1,3-oxazin-2-one:NAD+ oxidoreductase (EC 1.1.1.1), encoded by kb|g.2127.peg.2076.
- NADH + H+ + Aldophosphamide ⇌ NAD + Alcophosphamide in the cytosol_0. alcophosphamide:NAD+ oxidoreductase (EC 1.1.1.1), encoded by kb|g.2127.peg.2076.
- NAD + 2-Phenyl-1,3-propanediol monocarbamate ⇌ NADH + H+ + 3-Carbamoyl-2-phenylpropionaldehyde in the cytosol_0. 2-phenyl-1,3-propanediol monocarbamate:NAD+ oxidoreductase (EC 1.1.1.1), encoded by kb|g.2127.peg.2076.

Subsystem: Drug metabolism - cytochrome P450